A KEGG organism pathway
Organism: Novosphingobium sp. EMRT-2 (Prokaryotes > Bacteria > Alphaproteobacteria > Novosphingobium)
Projected from a reference pathway through KEGG orthologs, so not all of it need apply to this organism.

Interactions and regulation (reference wiring, genes placed by orthology):
Key: -> activation, -| inhibition, => induced expression, =| repressed expression, --- binding, -+- dissociation, ..> indirect effect, -/- lost interaction, ... state change.
dnaA => FA702_07260 [dnaB]/FA702_11235 [dnaB]
FA702_17640 [lon] -| FA702_16970 [ccrM]
the complex of clpP + clpX -| FA702_11020 [ctrA]
the complex of clpP + clpX -| FA702_00660 [cpdR]
FA702_11020 [ctrA] => FA702_08110 [divK]; FA702_15120 [ftsQ]; ftsZ; ftsA; FA702_15095 [ftsW]; murG; FA702_16970 [ccrM]; FA702_02300 [flp]/FA702_02305 [flp]/FA702_02310 [flp]
FA702_08110 [divK] -| FA702_00550 [cckA]
FA702_00550 [cckA] -> FA702_05955 [chpT] (phosphorylation)
FA702_05955 [chpT] -> FA702_11020 [ctrA] (phosphorylation)
FA702_05955 [chpT] -| FA702_00660 [cpdR] (phosphorylation)

Genes:
FA702_17640: endopeptidase La [K01338; EC 3.4.21.53]
clpP (FA702_05980): ATP-dependent Clp endopeptidase proteolytic subunit ClpP [K01358; EC 3.4.21.92]
dnaA (FA702_14105): chromosomal replication initiator protein DnaA [K02313]
FA702_07260: hypothetical protein [K02314; EC 5.6.2.3]
FA702_11235: replicative DNA helicase [K02314; EC 5.6.2.3]
murG (FA702_15100): undecaprenyldiphospho-muramoylpentapeptide beta-N-acetylglucosaminyltransferase [K02563; EC 2.4.1.227]
FA702_02300: Flp family type IVb pilin [K02651]
FA702_02305: Flp family type IVb pilin [K02651]
FA702_02310: Flp family type IVb pilin [K02651]
ftsZ (FA702_15130): cell division protein FtsZ [K03531]
clpX (FA702_05975): ATP-dependent Clp protease ATP-binding subunit ClpX [K03544]
FA702_15095: cell division protein FtsW [K03588; EC 2.4.99.28]
FA702_15120: FtsQ-type POTRA domain-containing protein [K03589]
ftsA (FA702_15125): cell division protein FtsA [K03590]
FA702_08110: response regulator [K11443]
rseP (FA702_00200): RIP metalloprotease RseP [K11749; EC 3.4.24.-]
FA702_16970: site-specific DNA-methyltransferase [K13581; EC 2.1.1.72]
FA702_11020: response regulator transcription factor [K13584]
FA702_00550: response regulator [K13587; EC 2.7.13.3]
FA702_05955: histidine phosphotransferase [K13588]
FA702_00660: response regulator [K13589]

The pathway described above: Cell cycle - Caulobacter - Novosphingobium sp. EMRT-2
KEGG pathway nor04112
Class: Cellular Processes > Cell growth and death

Cell cycle progression of Caulobacter crescentus is implemented by an elaborate transcriptional regulatory network. During the life cycle, Caulobacter divides asymmetrically producing two distinct cell types with specialized development programs. The sessile stalked cell immediately initiates a new round of division cycle, whereas the motile swarmer cell remains in the G1 phase for a defined interval before differentiating into the stalked cell and entering into the S phase. The division process is centered around three master regulator proteins, DnaA, GcrA, and CtrA. DnaA and GcrA together drive the synthesis of proteins needed to complete DNA replication. CtrA controls the transcription of a diverse group of genes, which are required for essential morphological, metabolic, and cell cycle events.
